One subsystem of EMBL GEMs Brevibacterium senegalense, a genome-scale metabolic model of Brevibacterium senegalense: 13 reactions and 16 genes.
The model file names no subsystems; reactions are grouped by the subsystem or pathway that their identifiers have in BiGG, VMH, KEGG or MetaCyc, so a group may be only a fragment of its pathway.

1. Aspartate kinase, EC 2.7.2.4
   L-Aspartate + ATP <-> 4-Phospho-L-aspartate + ADP  (cytosol)
   Genes: WP_019158730.1

2. Aspartate-semialdehyde dehydrogenase, EC 1.2.1.11
   L-Aspartate 4-semialdehyde + NADP+ + Phosphate <-> 4-Phospho-L-aspartate + H+ + NADPH  (cytosol)
   Genes: WP_040364756.1

3. L-allo-threonine dehydrogenase, EC 1.1.1.381
   L-Allo-threonine + NADP+ <-> L-2-Amino-3-oxobutanoate + H+ + NADPH  (cytosol)
   Genes: WP_019157740.1

4. Homoserine dehydrogenase (NADPH), EC 1.1.1.3
   L-Homoserine + NADP+ <-> L-Aspartate 4-semialdehyde + H+ + NADPH  (cytosol)
   Genes: WP_019157809.1

5. Dihydrodipicolinate synthase
   L-Aspartate 4-semialdehyde + Pyruvate -> 2,3-Dihydrodipicolinate + H+ + 2 H2O  (cytosol)
   Genes: WP_019158550.1 or WP_019158810.1

6. Dihydrodipicolinate reductase (NADPH), EC 1.3.1.26
   2,3-Dihydrodipicolinate + H+ + NADPH -> NADP+ + 2,3,4,5-Tetrahydrodipicolinate  (cytosol)
   Genes: WP_019158814.1

7. Tetrahydrodipicolinate succinylase, EC 2.3.1.117
   H2O + Succinyl-CoA + 2,3,4,5-Tetrahydrodipicolinate -> CoA + N-Succinyl-2-L-amino-6-oxoheptanedioate  (cytosol)
   Genes: WP_026077617.1

8. Succinyldiaminopimelate transaminase, EC 2.6.1.17
   2-Oxoglutarate + N-Succinyl-LL-2,6-diaminoheptanedioate <-> L-Glutamate + N-Succinyl-2-L-amino-6-oxoheptanedioate  (cytosol)
   Genes: WP_019157824.1 or WP_083882915.1

9. Homoserine kinase, EC 2.7.1.39
   ATP + L-Homoserine -> ADP + H+ + O-Phospho-L-homoserine  (cytosol)
   Genes: WP_019157807.1

10. Threonine synthase, EC 4.2.3.1
   H2O + O-Phospho-L-homoserine -> Phosphate + L-Threonine  (cytosol)
   Genes: WP_019157808.1

11. Succinyl-diaminopimelate desuccinylase, EC 3.5.1.18
   H2O + N-Succinyl-LL-2,6-diaminoheptanedioate -> LL-2,6-Diaminoheptanedioate + Succinate  (cytosol)
   Genes: WP_019157348.1 or WP_019160020.1

12. Diaminopimelate epimerase, EC 5.1.1.7
   LL-2,6-Diaminoheptanedioate <-> Meso-2,6-Diaminoheptanedioate  (cytosol)
   Genes: WP_019158792.1

13. Diaminopimelate decarboxylase, EC 4.1.1.20
   Meso-2,6-Diaminoheptanedioate + H+ -> CO2 + L-Lysine  (cytosol)
   Genes: WP_019157810.1

Genes: WP_040364756.1, WP_019158730.1, WP_019157740.1, WP_019157810.1, WP_019158792.1, WP_019158814.1, WP_019158550.1, WP_019158810.1, WP_019157809.1, WP_019157807.1, WP_019157348.1, WP_019160020.1, WP_019157824.1, WP_083882915.1, WP_026077617.1, WP_019157808.1

Subsystem: Threonine and Lysine Metabolism